Cell Wall/Membrane/Envelope Metabolism in an organism or community that the file does not name
Subsystem of universe_cyanobacteria (cdanielmachado/carveme), a genome-scale metabolic model of an organism or community that the file does not name. It holds 6 reactions.
The model file names no subsystems; reactions are grouped by the subsystem or pathway that their identifiers have in BiGG, VMH, KEGG or MetaCyc, so a group may be only a fragment of its pathway.

reaction | equation | compartment | EC | gene rule | PMID
Myo-inositol 1-phosphatase | H2O + 1D-myo-Inositol 1-phosphate -> Myo-Inositol + Phosphate | cytosol | - | - | -
UDP-N-acetylglucosamine diphosphorylase | N-Acetyl-D-glucosamine 1-phosphate + UTP + H+ -> Diphosphate + UDP-N-acetyl-D-glucosamine | cytosol | - | - | -
UDP-N-acetylglucosamine 1-carboxyvinyltransferase | Phosphoenolpyruvate + UDP-N-acetyl-D-glucosamine -> Phosphate + UDP-N-acetyl-3-O-(1-carboxyvinyl)-D-glucosamine | cytosol | - | - | -
UDP-N-acetylglucosamine-N-acetylmuramyl-(pentapeptide)pyrophosphoryl-undecaprenol N-acetylglucosamine transferase | Undecaprenyl-diphospho-N-acetylmuramoyl-L-alanyl-gamma-D-glutamyl-L-lysyl-D-alanyl-D-alanine + UDP-N-acetyl-D-glucosamine <-> Undecaprenyl-diphospho-N-acetylmuramoyl-(N-acetylglucosamine)-L-alanyl-gamma-D-glutamyl-L-lysyl-D-alanyl-D-alanine + UDP + H+ | cytosol | - | - | -
Diacylglycerol kinase | ATP + 1,2-diacyl-sn-glycerol 3-phosphate (MRSA) -> ADP + H+ + Phosphatidic acid | cytosol | - | - | -
Phosphatidate phosphatase | H2O + Phosphatidic acid -> 1,2-diacyl-sn-glycerol 3-phosphate (MRSA) + Phosphate | cytosol | - | - | -